Cardiolipin Biosynthesis CL(14:1(9Z)/14:1(9Z)/20:0/22:1(13Z)) (SMP0097083, PW098106)

Organism: Drosophila melanogaster
Category: Metabolic

Summary
Cardiolipin (CL) is an important component of the inner mitochondrial membrane where it constitutes about 20% of the total lipid composition. It is essential for the optimal function of numerous enzymes that are involved in mitochondrial energy metabolism (Wikipedia). Cardiolipin biosynthesis occurs mainly in the mitochondria, but there also exists an alternative synthesis route for CDP-diacylglycerol that takes place in the endoplasmic reticulum. This second route may supplement this pathway. All membrane-localized enzymes are coloured dark green in the image. First, dihydroxyacetone phosphate (or glycerone phosphate) from glycolysis is used by the cytosolic enzyme glycerol-3-phosphate dehydrogenase [NAD(+)] to synthesize sn-glycerol 3-phosphate. Second, the mitochondrial outer membrane enzyme glycerol-3-phosphate acyltransferase esterifies an acyl-group to the sn-1 position of sn-glycerol 3-phosphate to form 1-acyl-sn-glycerol 3-phosphate (lysophosphatidic acid or LPA). Third, the enzyme 1-acyl-sn-glycerol-3-phosphate acyltransferase converts LPA into phosphatidic acid (PA or 1,2-diacyl-sn-glycerol 3-phosphate) by esterifying an acyl-group to the sn-2 position of the glycerol backbone. PA is then transferred to the inner mitochondrial membrane to continue cardiolipin synthesis. Fourth, magnesium-dependent phosphatidate cytidylyltransferase catalyzes the conversion of PA into CDP-diacylglycerol. Fifth, CDP-diacylglycerol--glycerol-3-phosphate 3-phosphatidyltransferase synthesizes phosphatidylglycerophosphate (PGP). Sixth, phosphatidylglycerophosphatase and protein-tyrosine phosphatase dephosphorylates PGP to form phosphatidylglycerol (PG). Last, cardiolipin synthase catalyzes the synthesis of cardiolipin by transferring a phosphatidyl group from a second CDP-diacylglycerol to PG. It requires a divalent metal cation cofactor.

Reactions and transport
1. NADH + Dihydroxyacetone phosphate + Hydrogen Ion => NAD + Glycerol 3-phosphate; catalysed by Glycerol-3-phosphate dehydrogenase [NAD(+)], cytoplasmic (Gpdh)
2. Myristoleoyl-CoA + Glycerol 3-phosphate => Coenzyme A + LPA(14:1(9Z)/0:0); catalysed by BcDNA.GH07066 (mino)
3. Myristoleoyl-CoA + LPA(14:1(9Z)/0:0) => Coenzyme A + PA(14:1(9Z)/14:1(9Z)); catalysed by 1-acyl-sn-glycerol-3-phosphate acyltransferase (Agpat1)
4. Transport: PA(14:1(9Z)/14:1(9Z)) [Mitochondrial Outer Membrane] => PA(14:1(9Z)/14:1(9Z)) [Mitochondrial Inner Membrane]
5. Cytidine triphosphate + PA(14:1(9Z)/14:1(9Z)) => CDP-DG(14:1(9Z)/14:1(9Z)) + Pyrophosphate; catalysed by Phosphatidate cytidylyltransferase (CdsA-RA); EC 2.7.7.41
6. CDP-DG(14:1(9Z)/14:1(9Z)) + Glycerol 3-phosphate => Cytidine monophosphate + PGP(14:1(9Z)/14:1(9Z)); catalysed by CDP-diacylglycerol--glycerol-3-phosphate 3-phosphatidyltransferase (PL D); EC 2.7.8.5
7. Water + PGP(14:1(9Z)/14:1(9Z)) => PG(14:1(9Z)/14:1(9Z)) + Phosphate; catalysed by Phosphatidylglycerophosphatase and protein-tyrosine phosphatase 1 (PTPMT1)
8. CDP-DG(20:0/22:1(13Z)) + PG(14:1(9Z)/14:1(9Z)) => Cytidine monophosphate + CL(14:1(9Z)/14:1(9Z)/20:0/22:1(13Z)); catalysed by Probable cardiolipin synthase (CMP-forming) (CLS)

Linked pathways
Glycolysis via Dihydroxyacetone phosphate

Proteins
Phosphatidate cytidylyltransferase (CdsA-RA, B6IDT4); BcDNA.GH07066 (mino, Q9Y137); 1-acyl-sn-glycerol-3-phosphate acyltransferase (Agpat1, Q9VYJ4); Glycerol-3-phosphate dehydrogenase [NAD(+)], cytoplasmic (Gpdh, Q9VML0); CDP-diacylglycerol--glycerol-3-phosphate 3-phosphatidyltransferase (PL D, Q9VE36); Phosphatidylglycerophosphatase and protein-tyrosine phosphatase 1 (PTPMT1, Q9VCI6); Probable cardiolipin synthase (CMP-forming) (CLS, Q9VBN4)

Metabolites
CDP-DG(14:1(9Z)/14:1(9Z)); CDP-DG(20:0/22:1(13Z)); CL(14:1(9Z)/14:1(9Z)/20:0/22:1(13Z)); Coenzyme A; Cytidine monophosphate; Cytidine triphosphate; Dihydroxyacetone phosphate; Glycerol 3-phosphate; Hydrogen Ion; LPA(14:1(9Z)/0:0); Myristoleoyl-CoA; NAD; NADH; PA(14:1(9Z)/14:1(9Z)); PG(14:1(9Z)/14:1(9Z)); PGP(14:1(9Z)/14:1(9Z)); Phosphate; Pyrophosphate; Water